AGORA2 Mycoplasma hyopneumoniae 232: Folate metabolism
Organism: Mycoplasma hyopneumoniae 232
5 reactions.
Reactions are grouped by the subsystem they have in other AGORA2 strains.

- 5-Methyltetrahydrofolate + ADP + O2 + phosphate → 10-Formyltetrahydrofolate + ATP + 2 H2O in the cytoplasm. 5-formyltetrahydrofolate cyclo-ligase, no gene assigned.
- Folate + H+ + 2 NADPH → 2 NADP+ + 5,6,7,8-Tetrahydrofolate in the cytoplasm. tetrahydrofolate NADP oxidoreductase, reversed (EC 1.5.1.3), no gene assigned. MetaNetX MNXR14707.
- ATP + Formate + 5,6,7,8-Tetrahydrofolate → 10-Formyltetrahydrofolate + ADP + phosphate in the cytoplasm. Formate-Tetrahydrofolate Ligase (EC 6.3.2.17), no gene assigned. MetaNetX MNXR2319.
- Glycine + NAD+ + 5,6,7,8-Tetrahydrofolate → CO2 + 5,10-Methylenetetrahydrofolate + NADH + Ammonium in the cytoplasm. Glycine Cleavage System (EC 2.1.2.10), no gene assigned. MetaNetX MNXR83036.
- 5-Methyltetrahydrofolate + NADP+ ⇌ 2 H+ + 5,10-Methylenetetrahydrofolate + NADPH in the cytoplasm. methylenetetrahydrofolate reductase NADPH2 (EC 1.5.1.20), no gene assigned. MetaNetX MNXR3645.